One subsystem of AGORA2 Staphylococcus aureus subsp aureus VRS11b, a genome-scale metabolic model of Staphylococcus aureus subsp aureus VRS11b, version 2.01: 9 reactions and 14 genes.

1. Acetyl Coenzyme A C-Acetyltransferase, EC 2.3.1.9
   2 Acetyl-CoA <=> Acetoacetyl-CoA + CoA  (cytosol)
   Genes: (MQW_RS06700 or MQW_RS07300 or MQW_RS08330) or (MQW_RS08330 or MQW_RS07300)

2. anthranilate synthase, EC 4.1.3.27
   chorismate + L-glutamine => anthranilate + L-glutamate + H+ + Pyruvate  (cytosol)
   Genes: 1116225.3.1289_1.peg or 1116225.3.1290_2.peg

3. anthranilate phosphoribosyltransferase, EC 2.4.2.18
   anthranilate + 5-Phospho-alpha-D-ribose 1-diphosphate => Diphosphate + N-(5-Phospho-D-ribosyl)anthranilate  (cytosol)
   Genes: 1116225.3.1291_5.peg

4. phosphoribosylanthranilate isomerase, EC 5.3.1.24
   N-(5-Phospho-D-ribosyl)anthranilate <=> 1-(2-Carboxyphenylamino)-1-deoxy-D-ribulose 5-phosphate  (cytosol)
   Genes: 1116225.3.1293_6.peg

5. indole-3-glycerol-phosphate synthase, EC 4.1.1.48
   1-(2-Carboxyphenylamino)-1-deoxy-D-ribulose 5-phosphate + H+ => C-(3-Indolyl)-glycerol 3-phosphate + CO2 + H2O  (cytosol)
   Genes: 1116225.3.1292_9.peg

6. tryptophan synthase (indoleglycerol phosphate), EC 4.2.1.20
   C-(3-Indolyl)-glycerol 3-phosphate + L-serine => Glyceraldehyde 3-phosphate + H2O + L-tryptophan  (cytosol)
   Genes: 1116225.3.1294_11.peg or 1116225.3.1295_10.peg

7. (1S,2R)-1-C-(indol-3-yl)glycerol 3-phosphate, EC 4.2.1.20
   C-(3-Indolyl)-glycerol 3-phosphate <=> Glyceraldehyde 3-phosphate + Indole  (cytosol)
   Genes: MQW_RS11975 and MQW_RS11980

8. tryptophan synthase (indole), EC 4.2.1.122, 4.2.1.20
   Indole + L-serine => H2O + L-tryptophan  (cytosol)
   Genes: MQW_RS11975 and MQW_RS11980

9. anthranilate synthase 2, EC 4.1.3.27
   chorismate + Ammonium => anthranilate + H2O + H+ + Pyruvate  (cytosol)
   Genes: MQW_RS11955 and MQW_RS11950

Genes: MQW_RS06700, MQW_RS07300, MQW_RS08330, 1116225.3.1291_5.peg, 1116225.3.1289_1.peg, 1116225.3.1290_2.peg, MQW_RS11955, MQW_RS11950, 1116225.3.1292_9.peg, 1116225.3.1293_6.peg, 1116225.3.1294_11.peg, 1116225.3.1295_10.peg, MQW_RS11975, MQW_RS11980

Subsystem: Tryptophan metabolism